A KEGG organism pathway
Organism: Rhizobium sp. WYJ-E13 (Prokaryotes > Bacteria > Alphaproteobacteria > Rhizobium) (part 2 of 3)
Derived from the reference map by orthology, which does not show that the pathway is active here.

[Further reactions]
5-Carboxymethyl-2-hydroxymuconate <=> 5-Carboxy-2-oxohept-3-enedioate (R04379, EC 5.3.3.10). Catalysed by 5-carboxymethyl-2-hydroxymuconate isomerase: KQ933_22475.
p-Cumate <=> cis-2,3-Dihydroxy-2,3-dihydro-p-cumate. p-Cumate + Oxygen + NADH + H+ <=> cis-2,3-Dihydroxy-2,3-dihydro-p-cumate + NAD+ (R05247, EC 1.14.12.25). Catalysed by p-cumate 2,3-dioxygenase ferredoxin component: KQ933_32875.
3-Oxopropanoate <=> Acetyl-CoA. 3-Oxopropanoate + CoA + NAD+ <=> Acetyl-CoA + CO2 + NADH + H+ (R00705, EC 1.2.1.18, 1.2.1.27). Catalysed by malonate-semialdehyde dehydrogenase (acetylating) / methylmalonate-semialdehyde dehydrogenase: KQ933_01685.
3-Oxopropanoate <=> Acetyl-CoA. 3-Oxopropanoate + CoA + NADP+ <=> Acetyl-CoA + CO2 + NADPH + H+ (R00706, EC 1.2.1.18). Catalysed by malonate-semialdehyde dehydrogenase (acetylating) / methylmalonate-semialdehyde dehydrogenase: KQ933_01685.
Oxaloacetate <=> Phosphoenolpyruvate. ATP + Oxaloacetate <=> ADP + Phosphoenolpyruvate + CO2 (R00341, EC 4.1.1.49). Catalysed by phosphoenolpyruvate carboxykinase (ATP): KQ933_19750.
3-(Methylthio)propanoyl-CoA <=> 3-(Methylthio)acryloyl-CoA. 3-(Methylthio)propanoyl-CoA + Acceptor <=> 3-(Methylthio)acryloyl-CoA + Reduced acceptor (R11130, EC 1.3.99.41). Catalysed by 3-(methylsulfanyl)propanoyl-CoA dehydrogenase: KQ933_00950, KQ933_02400.
Toluene <=> Benzyl alcohol. Benzyl alcohol + 2 Oxidized ferredoxin + H2O <=> Toluene + Oxygen + 2 Reduced ferredoxin + 2 H+ (R02550, EC 1.14.15.26, 1.14.13.-). Catalysed by toluene monooxygenase electron transfer component: KQ933_32895.
Benzaldehyde <=> Benzoate. Benzaldehyde + NAD+ + H2O <=> Benzoate + NADH + H+ (R01419, EC 1.2.1.28). Catalysed by benzaldehyde dehydrogenase (NAD): KQ933_32350.
(Z)-But-2-ene-1,2,3-tricarboxylate <=> (2S,3R)-3-Hydroxybutane-1,2,3-tricarboxylate. (2S,3R)-3-Hydroxybutane-1,2,3-tricarboxylate <=> (Z)-But-2-ene-1,2,3-tricarboxylate + H2O (R04425, EC 4.2.1.99). Catalysed by aconitate hydratase A / 2-methylisocitrate dehydratase: acnA.
Acetaldehyde <=> Acetate. Acetaldehyde + NAD+ + H2O <=> Acetate + NADH + H+ (R00710, EC 1.2.1.3). Catalysed by aldehyde dehydrogenase (NAD+): KQ933_23695, KQ933_30440, KQ933_31430, KQ933_33215.
Acetaldehyde <=> Acetate. Acetaldehyde + NADP+ + H2O <=> Acetate + NADPH + H+ (R00711, EC 1.2.1.-). Catalysed by aldehyde dehydrogenase: KQ933_17485.
Glycolaldehyde <=> Glycolate. Glycolaldehyde + NAD+ + H2O <=> Glycolate + NADH + H+ (R01333, EC 1.2.1.21). Catalysed by lactaldehyde dehydrogenase / glycolaldehyde dehydrogenase: aldA (KQ933_15210).
Glycolate <=> Glyoxylate. Glycolate + NADP+ <=> Glyoxylate + NADPH + H+ (R00465, EC 1.1.1.79). Catalysed by glyoxylate/hydroxypyruvate reductase: KQ933_20535, KQ933_30455.
Glycolate <=> Glyoxylate. Glycolate + Oxygen <=> Glyoxylate + Hydrogen peroxide (R00475, EC 1.1.3.15). Catalysed by glycolate dehydrogenase FAD-linked subunit: KQ933_01925; glycolate dehydrogenase FAD-binding subunit: glcE (KQ933_01930); glycolate dehydrogenase iron-sulfur subunit: glcF (KQ933_01935).
Glycolate <=> Glyoxylate. Glycolate + Acceptor <=> Glyoxylate + Reduced acceptor (R00476, EC 1.1.99.14). Catalysed by glycolate dehydrogenase FAD-linked subunit: KQ933_01925; glycolate dehydrogenase FAD-binding subunit: glcE; glycolate dehydrogenase iron-sulfur subunit: glcF.
Glycolate <=> Glyoxylate. Glycolate + NAD+ <=> Glyoxylate + NADH + H+ (R00717, EC 1.1.1.26). Catalysed by glyoxylate reductase: KQ933_20310.
Succinate <=> Succinyl-CoA. Succinyl-CoA + Acetate <=> Acetyl-CoA + Succinate (R10343, EC 2.8.3.18). Catalysed by succinyl-CoA:acetate CoA-transferase: KQ933_23645.
Fumarate + Acetoacetate <=> 4-Fumarylacetoacetate. Acetoacetate + Fumarate <=> 4-Fumarylacetoacetate + H2O (R01364, EC 3.7.1.2). Catalysed by fumarylacetoacetate (FAA) hydrolase: KQ933_24020.
(S)-Malate <=> Glyoxylate. (S)-Malate + CoA <=> Acetyl-CoA + H2O + Glyoxylate (R00472, EC 2.3.3.9). Catalysed by malate synthase: KQ933_19835.
Pyruvate <=> Phosphoenolpyruvate. ATP + Pyruvate <=> ADP + Phosphoenolpyruvate (R00200, EC 2.7.1.40). Catalysed by pyruvate kinase: pyk (KQ933_16485).
Phosphonoacetaldehyde <=> Acetaldehyde. Phosphonoacetaldehyde + H2O <=> Acetaldehyde + Orthophosphate (R00747, EC 3.11.1.1). Catalysed by phosphonoacetaldehyde hydrolase: KQ933_21210.
Pyruvate <=> Acetyl-CoA. Pyruvate + CoA + NAD+ <=> Acetyl-CoA + CO2 + NADH + H+ (R00209, EC 1.2.1.104). Catalysed by pyruvate dehydrogenase E1 component subunit alpha: pdhA (KQ933_06775); pyruvate dehydrogenase E1 component subunit beta: KQ933_06780; dihydrolipoyl dehydrogenase: lpdA (KQ933_06805), lpdA (KQ933_18255), lpdA (KQ933_24280); pyruvate dehydrogenase E2 component (dihydrolipoyllysine-residue acetyltransferase): KQ933_06790.
Pyruvate + Succinate semialdehyde <=> 2,4-Dihydroxyhept-2-enedioate. Succinate semialdehyde + Pyruvate <=> 2,4-Dihydroxyhept-2-enedioate (R01647, EC 4.1.2.52). Catalysed by 4-hydroxy-2-oxoheptanedioate aldolase: hpaI (KQ933_22425), KQ933_26880.
Succinate semialdehyde <=> Succinate. Succinate semialdehyde + NAD+ + H2O <=> Succinate + NADH + H+ (R00713, EC 1.2.1.16). Catalysed by succinate-semialdehyde dehydrogenase / glutarate-semialdehyde dehydrogenase: KQ933_15240, KQ933_21910, KQ933_26885, KQ933_29445, KQ933_30470.
Succinate semialdehyde <=> Succinate. Succinate semialdehyde + NADP+ + H2O <=> Succinate + NADPH + H+ (R00714, EC 1.2.1.16, 1.2.1.79). Catalysed by succinate-semialdehyde dehydrogenase / glutarate-semialdehyde dehydrogenase: KQ933_15240, KQ933_21910, KQ933_26885, KQ933_29445, KQ933_30470.
(S)-3-Hydroxybutanoyl-CoA <=> Acetoacetyl-CoA. (S)-3-Hydroxybutanoyl-CoA + NADP+ <=> Acetoacetyl-CoA + NADPH + H+ (R01976, EC 1.1.1.157). Catalysed by 3-hydroxybutyryl-CoA dehydrogenase: KQ933_17820.
4-Methylcatechol <=> 3-Methyl-cis,cis-hexadienedioate. 4-Methylcatechol + Oxygen <=> 3-Methyl-cis,cis-hexadienedioate (R05299, EC 1.13.11.1). Catalysed by catechol 1,2-dioxygenase: KQ933_22435.
L-Glutamate <=> L-Glutamine. 2 L-Glutamate + NADP+ <=> L-Glutamine + 2-Oxoglutarate + NADPH + H+ (R00114, EC 1.4.1.13). Catalysed by glutamate synthase (NADPH) large chain: gltB; glutamate synthase (NADPH) small chain: KQ933_16605.
L-Glutamate <=> 2-Oxoglutarate. L-Glutamate + NAD+ + H2O <=> 2-Oxoglutarate + Ammonia + NADH + H+ (R00243, EC 1.4.1.2). Catalysed by glutamate dehydrogenase: KQ933_19455.
2-Oxoglutarate <=> Succinyl-CoA. 2-Oxoglutarate + CoA + NAD+ <=> Succinyl-CoA + CO2 + NADH + H+ (R08549, EC 1.2.1.105). Catalysed by 2-oxoglutarate dehydrogenase E1 component: KQ933_18285; dihydrolipoyl dehydrogenase: lpdA; 2-oxoglutarate dehydrogenase E2 component (dihydrolipoamide succinyltransferase): odhB (KQ933_18275).
4-Aminobutanoate <=> Succinate semialdehyde. 4-Aminobutanoate + 2-Oxoglutarate <=> Succinate semialdehyde + L-Glutamate (R01648, EC 2.6.1.19). Catalysed by 4-aminobutyrate aminotransferase / (S)-3-amino-2-methylpropionate transaminase / 5-aminovalerate transaminase: KQ933_28355.
L-Glutamate <=> L-Glutamyl-tRNA(Glu). tRNA(Glu) + L-Glutamate + ATP <=> L-Glutamyl-tRNA(Glu) + Diphosphate + AMP (R05578, EC 6.1.1.17). Catalysed by glutamyl-tRNA synthetase: gltX (KQ933_17110).
5-Aminolevulinate <=> Porphobilinogen. 2 5-Aminolevulinate <=> Porphobilinogen + 2 H2O (R00036, EC 4.2.1.24). Catalysed by porphobilinogen synthase: hemB (KQ933_04775).
Porphobilinogen <=> Hydroxymethylbilane. 4 Porphobilinogen + H2O <=> Hydroxymethylbilane + 4 Ammonia (R00084, EC 2.5.1.61). Catalysed by hydroxymethylbilane synthase: hemC (KQ933_18370).
Hydroxymethylbilane <=> Uroporphyrinogen III. Hydroxymethylbilane <=> Uroporphyrinogen III + H2O (R03165, EC 4.2.1.75). Catalysed by uroporphyrinogen-III synthase: KQ933_18375.
Uroporphyrinogen III <=> Precorrin 2. 2 S-Adenosyl-L-methionine + Uroporphyrinogen III <=> 2 S-Adenosyl-L-homocysteine + Precorrin 2 (R03194, EC 2.1.1.107). Catalysed by uroporphyrin-III C-methyltransferase / precorrin-2 dehydrogenase / sirohydrochlorin ferrochelatase: cysG (KQ933_06905), cysG (KQ933_24755); uroporphyrin-III C-methyltransferase: cobA (KQ933_11895).
Precorrin 2 <=> Sirohydrochlorin. Precorrin 2 + NAD+ <=> Sirohydrochlorin + NADH + H+ (R03947, EC 1.3.1.76). Catalysed by uroporphyrin-III C-methyltransferase / precorrin-2 dehydrogenase / sirohydrochlorin ferrochelatase: cysG.
Isocitrate <=> Glyoxylate. Isocitrate <=> Succinate + Glyoxylate (R00479, EC 4.1.3.1). Catalysed by isocitrate/methylisocitrate lyase: aceA (KQ933_01605).
3-Phospho-D-glycerate <=> 3-Phosphonooxypyruvate. 3-Phospho-D-glycerate + NAD+ <=> 3-Phosphonooxypyruvate + NADH + H+ (R01513, EC 1.1.1.95). Catalysed by D-3-phosphoglycerate dehydrogenase / 2-oxoglutarate reductase: KQ933_15410, serA (KQ933_15930).
Glycerone phosphate <=> Methylglyoxal. Glycerone phosphate <=> Methylglyoxal + Orthophosphate (R01016, EC 4.2.3.3). Catalysed by methylglyoxal synthase: KQ933_20495.
D-Fructose 6-phosphate <=> D-Erythrose 4-phosphate. D-Fructose 6-phosphate + Orthophosphate <=> Acetyl phosphate + D-Erythrose 4-phosphate + H2O (R00761, EC 4.1.2.22). Catalysed by xylulose-5-phosphate/fructose-6-phosphate phosphoketolase: KQ933_15855, KQ933_18735.
D-Fructose 6-phosphate <=> D-Fructose 1,6-bisphosphate. Diphosphate + D-Fructose 6-phosphate <=> Orthophosphate + D-Fructose 1,6-bisphosphate (R00764, EC 2.7.1.90). Catalysed by diphosphate-dependent phosphofructokinase: KQ933_12745.
D-Ribose 5-phosphate <=> 5-Phospho-alpha-D-ribose 1-diphosphate. ATP + D-Ribose 5-phosphate <=> AMP + 5-Phospho-alpha-D-ribose 1-diphosphate (R01049, EC 2.7.6.1). Catalysed by ribose-phosphate pyrophosphokinase: KQ933_13545, prs (KQ933_29740).
D-Lysine <=> 6-Amino-2-oxohexanoate. D-Lysine + 2-Oxo acid <=> 6-Amino-2-oxohexanoate + D-Amino acid (R02851, EC 2.6.1.21). Catalysed by D-alanine transaminase: KQ933_06875.
L-Serine <=> O-Acetyl-L-serine. L-Serine + Acetyl-CoA <=> O-Acetyl-L-serine + CoA (R00586, EC 2.3.1.30). Catalysed by serine O-acetyltransferase: cysE (KQ933_06625), cysE (KQ933_16925).
Hydrogen sulfide + O-Acetyl-L-serine <=> Acetate + L-Cysteine. O-Acetyl-L-serine + Hydrogen sulfide <=> L-Cysteine + Acetate (R00897, EC 2.5.1.47). Catalysed by cysteine synthase: KQ933_05930, cysK (KQ933_21370), KQ933_30575.
L-Serine <=> 5,10-Methylenetetrahydromethanopterin. L-Serine + 5,6,7,8-Tetrahydromethanopterin <=> 5,10-Methylenetetrahydromethanopterin + Glycine + H2O (R09099, EC 2.1.2.1). Catalysed by glycine hydroxymethyltransferase: KQ933_04810.
2-Phospho-D-glycerate <=> 3-Phospho-D-glycerate (R01518, EC 5.4.2.11). Catalysed by 2,3-bisphosphoglycerate-dependent phosphoglycerate mutase: KQ933_20475, KQ933_24030.
alpha-D-Glucose 6-phosphate <=> beta-D-Fructose 6-phosphate (R02740, EC 5.3.1.9). Catalysed by glucose-6-phosphate isomerase: pgi.
Homogentisate <=> 4-Maleylacetoacetate. Homogentisate + Oxygen <=> 4-Maleylacetoacetate (R02519, EC 1.13.11.5). Catalysed by homogentisate 1,2-dioxygenase: hmgA (KQ933_24015).
4-Maleylacetoacetate <=> 4-Fumarylacetoacetate (R03181, EC 5.2.1.2). Catalysed by maleylacetoacetate isomerase: maiA (KQ933_24025), maiA (KQ933_32065).
Benzene-1,2,4-triol <=> 2-Maleylacetate. Benzene-1,2,4-triol + Oxygen <=> 2-Maleylacetate (R03891, EC 1.13.11.37). Catalysed by hydroxyquinol 1,2-dioxygenase: KQ933_22505.
Benzene-1,2,4-triol <=> 3-Hydroxy-cis,cis-muconate. Benzene-1,2,4-triol + Oxygen <=> 3-Hydroxy-cis,cis-muconate (R04061, EC 1.13.11.37). Catalysed by hydroxyquinol 1,2-dioxygenase: KQ933_22505.
2,5-Dihydroxybenzoate <=> Maleylpyruvate. 2,5-Dihydroxybenzoate + Oxygen <=> Maleylpyruvate (R02656, EC 1.13.11.4). Catalysed by gentisate 1,2-dioxygenase: KQ933_32050.
Maleylpyruvate <=> 3-Fumarylpyruvate (R03868, EC 5.2.1.4). Catalysed by maleylpyruvate isomerase: KQ933_32055.
3-Fumarylpyruvate <=> Fumarate + Pyruvate. 3-Fumarylpyruvate + H2O <=> Fumarate + Pyruvate (R01085, EC 3.7.1.20). Catalysed by fumarylpyruvate hydrolase: KQ933_11215, KQ933_32060.
3,4-Dihydroxybenzoate <=> 3-Carboxy-cis,cis-muconate. 3,4-Dihydroxybenzoate + Oxygen <=> 3-Carboxy-cis,cis-muconate (R01631, EC 1.13.11.3). Catalysed by protocatechuate 3,4-dioxygenase, alpha subunit: pcaG (KQ933_27800), pcaG (KQ933_32110); protocatechuate 3,4-dioxygenase, beta subunit: pcaH (KQ933_27795), pcaH (KQ933_32105).
3,4-Dihydroxybenzoate <=> 4-Carboxy-2-hydroxymuconate semialdehyde. 3,4-Dihydroxybenzoate + Oxygen <=> 4-Carboxy-2-hydroxymuconate semialdehyde (R01632, EC 1.13.11.8). Catalysed by protocatechuate 4,5-dioxygenase, alpha chain: KQ933_15360; protocatechuate 4,5-dioxygenase, beta chain: KQ933_15365.
Formate <=> CO2. Formate + NAD+ <=> H+ + CO2 + NADH (R00519, EC 1.17.1.9). Catalysed by formate dehydrogenase major subunit: fdhF (KQ933_18120); formate dehydrogenase iron-sulfur subunit: KQ933_18125; formate dehydrogenase subunit delta: KQ933_18110; formate dehydrogenase subunit gamma: KQ933_18130.
4-Hydroxybenzoate <=> 3,4-Dihydroxybenzoate. 4-Hydroxybenzoate + Oxygen + NADPH + H+ <=> 3,4-Dihydroxybenzoate + NADP+ + H2O (R01298, EC 1.14.13.2). Catalysed by p-hydroxybenzoate 3-monooxygenase: pobA (KQ933_26925).
2,3-Dihydroxytoluene <=> 2-Hydroxy-6-keto-2,4-heptadienoate. 2,3-Dihydroxytoluene + Oxygen <=> 2-Hydroxy-6-keto-2,4-heptadienoate (R04089, EC 1.13.11.2). Catalysed by catechol 2,3-dioxygenase: KQ933_03430.
Formaldehyde <=> Formate. Formaldehyde + NAD+ + H2O <=> Formate + NADH + H+ (R00604, EC 1.2.1.46). Catalysed by glutathione-independent formaldehyde dehydrogenase: fdhA (KQ933_07260).
Formaldehyde <=> S-(Hydroxymethyl)glutathione. Glutathione + Formaldehyde <=> S-(Hydroxymethyl)glutathione (R06982, EC 4.4.1.22). Catalysed by S-(hydroxymethyl)glutathione synthase: gfa (KQ933_23835).
S-(Hydroxymethyl)glutathione <=> S-Formylglutathione. S-(Hydroxymethyl)glutathione + NAD+ <=> S-Formylglutathione + NADH + H+ (R06983, EC 1.1.1.284). Catalysed by S-(hydroxymethyl)glutathione dehydrogenase / alcohol dehydrogenase: KQ933_07665.
Formaldehyde <=> 5,10-Methylenetetrahydromethanopterin. 5,6,7,8-Tetrahydromethanopterin + Formaldehyde <=> 5,10-Methylenetetrahydromethanopterin + H2O (R08058, EC 4.2.1.147). Catalysed by 5,6,7,8-tetrahydromethanopterin hydro-lyase: fae (KQ933_15245).
Methylamine <=> N-Methyl-L-glutamate. Methylamine + L-Glutamate <=> Ammonia + N-Methyl-L-glutamate (R01586, EC 2.1.1.21). Catalysed by methylamine---glutamate N-methyltransferase subunit A: KQ933_29545; methylamine---glutamate N-methyltransferase subunit B: KQ933_29540; methylamine---glutamate N-methyltransferase subunit C: KQ933_29535.
N-Methyl-L-glutamate <=> Formaldehyde. N-Methyl-L-glutamate + Acceptor + H2O <=> L-Glutamate + Formaldehyde + Reduced acceptor (R00609, EC 1.5.99.5). Catalysed by methylglutamate dehydrogenase subunit A: KQ933_29560; methylglutamate dehydrogenase subunit B: KQ933_29565; methylglutamate dehydrogenase subunit C: KQ933_29570; methylglutamate dehydrogenase subunit D: KQ933_29575.
Toluene <=> 3-Cresol. Toluene + Oxygen + NADPH + H+ <=> 3-Cresol + NADP+ + H2O (R03562, EC 1.14.13.-). Catalysed by toluene monooxygenase electron transfer component: KQ933_32895.
3-Hydroxybenzaldehyde <=> 3-Hydroxybenzoate. 3-Hydroxybenzaldehyde + NAD+ + H2O <=> 3-Hydroxybenzoate + NADH + H+ (R07667, EC 1.2.1.28). Catalysed by benzaldehyde dehydrogenase (NAD): KQ933_32350.
Toluene <=> 4-Cresol. Toluene + NADH + H+ + Oxygen <=> 4-Cresol + NAD+ + H2O (R05666, EC 1.14.13.236). Catalysed by toluene monooxygenase electron transfer component: KQ933_32895.
4-Hydroxybenzaldehyde <=> 4-Hydroxybenzoate. 4-Hydroxybenzaldehyde + NAD+ + H2O <=> 4-Hydroxybenzoate + NADH + H+ (R01293, EC 1.2.1.28). Catalysed by benzaldehyde dehydrogenase (NAD): KQ933_32350.
D-Gluconic acid <=> 6-Phospho-D-gluconate. ATP + D-Gluconic acid <=> ADP + 6-Phospho-D-gluconate (R01737, EC 2.7.1.12). Catalysed by gluconokinase: KQ933_01720.
2-Dehydro-3-deoxy-D-gluconate <=> (4S)-4,6-Dihydroxy-2,5-dioxohexanoate. 2-Dehydro-3-deoxy-D-gluconate + NAD+ <=> (4S)-4,6-Dihydroxy-2,5-dioxohexanoate + NADH + H+ (R01542, EC 1.1.1.127). Catalysed by 2-dehydro-3-deoxy-D-gluconate 5-dehydrogenase: kduD (KQ933_26760).
L-Aspartate 4-semialdehyde <=> (2S,4S)-4-Hydroxy-2,3,4,5-tetrahydrodipicolinate. L-Aspartate 4-semialdehyde + Pyruvate <=> (2S,4S)-4-Hydroxy-2,3,4,5-tetrahydrodipicolinate + H2O (R10147, EC 4.3.3.7). Catalysed by 4-hydroxy-tetrahydrodipicolinate synthase: dapA (KQ933_04195), dapA (KQ933_05745), KQ933_09485, KQ933_15415, KQ933_15595, KQ933_21925.
2-Oxohept-3-enedioate <=> 2,4-Dihydroxyhept-2-enedioate. 2-Oxohept-3-enedioate + H2O <=> 2,4-Dihydroxyhept-2-enedioate (R04132, EC 4.2.1.-). Catalysed by 2-oxo-hept-3-ene-1,7-dioate hydratase: hpaH (KQ933_22430).
3-Hydroxypimeloyl-CoA <=> 3-Oxopimeloyl-CoA. 3-Hydroxypimeloyl-CoA + NAD+ <=> 3-Oxopimeloyl-CoA + NADH + H+ (R05305, EC 1.1.1.35). Catalysed by 3-hydroxyacyl-CoA dehydrogenase / enoyl-CoA hydratase / 3-hydroxybutyryl-CoA epimerase: KQ933_00960.
Xanthine <=> Urate. Xanthine + NAD+ + H2O <=> Urate + NADH + H+ (R02103, EC 1.17.1.4). Catalysed by xanthine dehydrogenase small subunit: xdhA (KQ933_14090); xanthine dehydrogenase large subunit: xdhB (KQ933_14095).
5-Hydroxyisourate <=> 5-Hydroxy-2-oxo-4-ureido-2,5-dihydro-1H-imidazole-5-carboxylate. 5-Hydroxyisourate + H2O <=> 5-Hydroxy-2-oxo-4-ureido-2,5-dihydro-1H-imidazole-5-carboxylate (R06601, EC 3.5.2.17). Catalysed by 5-hydroxyisourate hydrolase: uraH (KQ933_14155).
(S)-Allantoin <=> Allantoate. (S)-Allantoin + H2O <=> Allantoate (R02425, EC 3.5.2.5). Catalysed by allantoinase: KQ933_21505; allantoinase: puuE (KQ933_14180), KQ933_26230.
Urea <=> HCO3- + Ammonia. Urea + 2 H2O <=> HCO3- + 2 Ammonia (R13420, EC 3.5.1.5). Catalysed by urease subunit alpha: ureC (KQ933_14755); urease subunit beta: KQ933_14770; urease subunit gamma: KQ933_14780.
Ammonia <=> L-Glutamine. ATP + L-Glutamate + Ammonia <=> ADP + Orthophosphate + L-Glutamine (R00253, EC 6.3.1.2). Catalysed by glutamine synthetase: KQ933_01560, KQ933_04030, glnA (KQ933_07125), KQ933_12870, KQ933_13970, glnT (KQ933_29530).
(S)-Ureidoglycine <=> (S)-Ureidoglycolate. (S)-Ureidoglycine + H2O <=> (S)-Ureidoglycolate + Ammonia (R05554, EC 3.5.3.26). Catalysed by (S)-ureidoglycine aminohydrolase: KQ933_23795.
(S)-Allantoin <=> (R)(-)-Allantoin (R03925, EC 5.1.99.3). Catalysed by allantoin racemase: KQ933_12985, KQ933_22365.
Urate <=> 5-Hydroxyisourate. Urate + NADH + H+ + Oxygen <=> 5-Hydroxyisourate + NAD+ + H2O (R09514, EC 1.14.13.113). Catalysed by FAD-dependent urate hydroxylase: KQ933_22695, KQ933_30625, KQ933_30675.
Acrylic acid <=> Acrylamide. Acrylic acid + Ammonia <=> Acrylamide + H2O (R05551, EC 3.5.1.4). Catalysed by amidase: KQ933_30130.
Acrylamide <=> Acrylonitrile. Acrylamide <=> Acrylonitrile + H2O (R05379, EC 4.2.1.84). Catalysed by nitrile hydratase subunit alpha: nthA (KQ933_12285); nitrile hydratase subunit beta: nthB (KQ933_12280).
3'-Phosphoadenylyl sulfate <=> Adenylyl sulfate. 3'-Phosphoadenylyl sulfate + H2O <=> Adenylyl sulfate + Orthophosphate (R00508, EC 3.1.3.7). Catalysed by 3'(2'), 5'-bisphosphate nucleotidase: cysQ (KQ933_14865), KQ933_29350.
O-Succinyl-L-homoserine + Hydrogen sulfide <=> L-Homocysteine + Succinate (R01288, EC 2.5.1.-). Catalysed by O-succinylhomoserine sulfhydrylase: KQ933_00780.
3-Oxoadipate <=> 2-Maleylacetate. 3-Oxoadipate + NAD+ <=> 2-Maleylacetate + NADH + H+ (R02988, EC 1.3.1.32). Catalysed by maleylacetate reductase: KQ933_22540.
3-Oxoadipate <=> 2-Maleylacetate. 3-Oxoadipate + NADP+ <=> 2-Maleylacetate + NADPH + H+ (R02989, EC 1.3.1.32). Catalysed by maleylacetate reductase: KQ933_22540.
3-Oxoadipate <=> 3-Oxoadipyl-CoA. Succinyl-CoA + 3-Oxoadipate <=> Succinate + 3-Oxoadipyl-CoA (R02990, EC 2.8.3.6). Catalysed by 3-oxoadipate CoA-transferase, alpha subunit: KQ933_27735; 3-oxoadipate CoA-transferase, beta subunit: KQ933_27730.
Thiosulfate <=> Sulfite. Thiosulfate + Cyanide ion <=> Sulfite + Thiocyanate (R01931, EC 2.8.1.1). Catalysed by thiosulfate/3-mercaptopyruvate sulfurtransferase: sseA (KQ933_05920), KQ933_30040.
Parapyruvate <=> Pyruvate. Parapyruvate <=> 2 Pyruvate (R00008, EC 4.1.3.17). Catalysed by 4-hydroxy-4-methyl-2-oxoglutarate aldolase: ligK (KQ933_15385).
D-Glucose 1-phosphate <=> UDP-glucose. UTP + D-Glucose 1-phosphate <=> Diphosphate + UDP-glucose (R00289, EC 2.7.7.9). Catalysed by UTP--glucose-1-phosphate uridylyltransferase: galU (KQ933_16590).
UDP-glucose <=> UDP-glucuronate. UDP-glucose + H2O + 2 NAD+ <=> UDP-glucuronate + 2 NADH + 2 H+ (R00286, EC 1.1.1.22). Catalysed by UDPglucose 6-dehydrogenase: KQ933_25070.
4-Carboxy-4-hydroxy-2-oxoadipate <=> Pyruvate + Oxaloacetate. 4-Carboxy-4-hydroxy-2-oxoadipate <=> Oxaloacetate + Pyruvate (R00350, EC 4.1.3.17). Catalysed by 4-hydroxy-4-methyl-2-oxoglutarate aldolase: ligK.
O-Phospho-L-serine <=> L-Serine. O-Phospho-L-serine + H2O <=> L-Serine + Orthophosphate (R00582, EC 3.1.3.3). Catalysed by phosphoserine phosphatase: serB (KQ933_12335).
(R)-Lactate <=> Pyruvate. (R)-Lactate + NAD+ <=> Pyruvate + NADH + H+ (R00704, EC 1.1.1.28). Catalysed by D-lactate dehydrogenase: KQ933_15915.
Ethanol <=> Acetaldehyde. Ethanol + NADP+ <=> Acetaldehyde + NADPH + H+ (R00746, EC 1.1.1.2). Catalysed by alcohol dehydrogenase (NADP+): KQ933_12160.
Ethanol <=> Acetaldehyde. Ethanol + NAD+ <=> Acetaldehyde + NADH + H+ (R00754, EC 1.1.1.1). Catalysed by alcohol dehydrogenase: KQ933_03165; S-(hydroxymethyl)glutathione dehydrogenase / alcohol dehydrogenase: KQ933_07665; alcohol dehydrogenase, propanol-preferring: KQ933_10015, adhP (KQ933_29030), KQ933_29355.
D-Fructose 1-phosphate <=> Glycerone phosphate. D-Fructose 1-phosphate <=> Glycerone phosphate + D-Glyceraldehyde (R02568, EC 4.1.2.13). Catalysed by fructose-bisphosphate aldolase, class I: KQ933_16215; fructose-bisphosphate aldolase, class II: fba; fructose-bisphosphate aldolase, class I: KQ933_28505.
alpha-D-Glucose <=> beta-D-Glucose (R01602, EC 5.1.3.3). Catalysed by aldose 1-epimerase: KQ933_18930.
D-Glucono-1,5-lactone <=> D-Gluconic acid. D-Glucono-1,5-lactone + H2O <=> D-Gluconic acid (R01519, EC 3.1.1.17). Catalysed by gluconolactonase: KQ933_17355, KQ933_23385.
beta-D-Glucose <=> beta-D-Glucose 6-phosphate. ATP + beta-D-Glucose <=> ADP + beta-D-Glucose 6-phosphate (R01600, EC 2.7.1.2). Catalysed by glucokinase: KQ933_20490, KQ933_29775; glucokinase: KQ933_28555.
beta-D-Glucose <=> beta-D-Glucose 6-phosphate. Polyphosphate + beta-D-Glucose <=> Polyphosphate + beta-D-Glucose 6-phosphate (R02187, EC 2.7.1.63). Catalysed by polyphosphate glucokinase: KQ933_08430.
alpha-D-Glucose <=> alpha-D-Glucose 6-phosphate. ATP + alpha-D-Glucose <=> ADP + alpha-D-Glucose 6-phosphate (R01786, EC 2.7.1.2). Catalysed by glucokinase: KQ933_20490, KQ933_29775; glucokinase: KQ933_28555.
alpha-D-Glucose <=> alpha-D-Glucose 6-phosphate. Polyphosphate + alpha-D-Glucose <=> Polyphosphate + alpha-D-Glucose 6-phosphate (R02189, EC 2.7.1.63). Catalysed by polyphosphate glucokinase: KQ933_08430.
D-Glucose 1-phosphate <=> alpha-D-Glucose 6-phosphate (R00959, EC 5.4.2.2). Catalysed by phosphoglucomutase: KQ933_16765.
Butanoyl-CoA <=> Crotonoyl-CoA. Butanoyl-CoA + FAD <=> FADH2 + Crotonoyl-CoA (R01175, EC 1.3.8.1). Catalysed by butyryl-CoA dehydrogenase: KQ933_24260.
myo-Inositol <=> 2,4,6/3,5-Pentahydroxycyclohexanone. myo-Inositol + NAD+ <=> 2,4,6/3,5-Pentahydroxycyclohexanone + NADH + H+ (R01183, EC 1.1.1.18). Catalysed by myo-inositol 2-dehydrogenase / D-chiro-inositol 1-dehydrogenase: iolG (KQ933_14300).
2,4,6/3,5-Pentahydroxycyclohexanone <=> 3D-3,5/4-Trihydroxycyclohexane-1,2-dione. 2,4,6/3,5-Pentahydroxycyclohexanone <=> 3D-3,5/4-Trihydroxycyclohexane-1,2-dione + H2O (R02782, EC 4.2.1.44). Catalysed by inosose dehydratase: iolE (KQ933_04145).
3D-3,5/4-Trihydroxycyclohexane-1,2-dione <=> 5-Deoxy-D-glucuronate. 3D-3,5/4-Trihydroxycyclohexane-1,2-dione + H2O <=> 5-Deoxy-D-glucuronate (R08603, EC 3.7.1.22). Catalysed by 3D-(3,5/4)-trihydroxycyclohexane-1,2-dione acylhydrolase (decyclizing): iolD (KQ933_04150).

Name of this pathway: Microbial metabolism in diverse environments - Rhizobium sp. WYJ-E13
KEGG pathway rhiw01120
